AGORA 1.03 Escherichia fergusonii ATCC 35469: Glycerophospholipid metabolism (part 1 of 2)
Organism: Escherichia fergusonii ATCC 35469
191 reactions and 31 genes.

1. 14-methyl-hexa-decanoyl-ACP[acyl-carrier-protein] transferase
   14-methyl-hexa-decanoyl-ACP + Coenzyme A <-> acyl carrier protein + fa12coa,Anteiso-C17:0 CoA Anteisoheptadecanoyl-CoA  (cytosol)
   Genes: g.2499.peg.127

2. 2-methylbutanoyl-CoA[acyl-carrier-protein] transferase
   2-methylbutanoyl-CoA(4-) + acyl carrier protein <-> 2-methylbutanoyl-ACP,2-methylbutyryl-ACP + Coenzyme A  (cytosol)
   Genes: g.2499.peg.127

3. 12-methyl-tetra-decanoyl-ACP[acyl-carrier-protein] transferase
   12-methyl-tetra-decanoyl-ACP + Coenzyme A <-> acyl carrier protein + fa4coa,Anteiso-C15:0 CoA Anteisopentadecanoyl-CoA  (cytosol)
   Genes: g.2499.peg.127

4. 2-methylpropionyl-CoA[acyl-carrier-protein] transferase
   acyl carrier protein + isobutyryl-CoA(4-) <-> 2-methylpropionyl-ACP,isobutyryl-ACP + Coenzyme A  (cytosol)
   Genes: g.2499.peg.127

5. 14-methyl-pentadecanoyl-ACP[acyl-carrier-protein] transferase
   14-methyl-pentadecanoyl-ACP + Coenzyme A <-> acyl carrier protein + fa6coa,Iso-C16:0 CoA Isohexadecanoyl-CoA  (cytosol)
   Genes: g.2499.peg.127

6. 15-methyl-hexa-decanoyl-ACP[acyl-carrier-protein] transferase
   15-methyl-hexa-decanoyl-ACP + Coenzyme A <-> acyl carrier protein + fa11coa, Iso-C17:0 CoA Isoheptadecanoyl-CoA  (cytosol)
   Genes: g.2499.peg.127

7. 13-methyl-tetra-decanoyl-ACP[acyl-carrier-protein] transferase
   13-methyl-tetra-decanoyl-ACP + Coenzyme A <-> acyl carrier protein + fa3coa,Iso-C15:0 CoA Isopentadecanoyl-CoA  (cytosol)
   Genes: g.2499.peg.127

8. 12-methyl-tridecanoyl-ACP[acyl-carrier-protein] transferase
   12-methyl-tridecanoyl-ACP + Coenzyme A <-> acyl carrier protein + fa1coa,Iso-C14:0 CoA Isotetradecanoyl-CoA  (cytosol)
   Genes: g.2499.peg.127

9. 3-methylbutanoyl-CoA[acyl-carrier-protein] transferase
   acyl carrier protein + Isovaleryl-CoA <-> 3-methylbutanoyl-ACP,isovaleryl-ACP + Coenzyme A  (cytosol)
   Genes: g.2499.peg.127

10. hexadecanoyl-ACP[acyl-carrier-protein] transferase
   Coenzyme A + Palmitoyl-ACP (n-C16:0ACP) <-> acyl carrier protein + Palmitoyl-CoA (n-C16:0CoA)  (cytosol)
   Genes: g.2499.peg.127

11. stearyl-ACP[acyl-carrier-protein] transferase
   Coenzyme A + Octadecanoyl-ACP (n-C18:0ACP) <-> acyl carrier protein + Stearoyl-CoA (n-C18:0CoA)  (cytosol)
   Genes: g.2499.peg.127

12. tetradecanoyl-ACP[acyl-carrier-protein] transferase
   Coenzyme A + Myristoyl-ACP (n-C14:0ACP) <-> acyl carrier protein + Tetradecanoyl-CoA (n-C14:0CoA)  (cytosol)
   Genes: g.2499.peg.127

13. myristoyl-1-acylglycerol-3-phosphate O-acyltransferase
   1-tetradecanoyl-sn-glycerol 3-phosphate + Tetradecanoyl-CoA (n-C14:0CoA) -> Coenzyme A + 1,2-ditetradecanoyl-sn-glycerol 3-phosphate  (cytosol)
   Genes: g.2499.peg.2197

14. CDP-diacylglycerol synthetase (n-C14:0), EC 2.7.7.41
   CTP + proton + 1,2-ditetradecanoyl-sn-glycerol 3-phosphate -> CDP-1,2-ditetradecanoylglycerol + Diphosphate  (cytosol)
   Genes: g.2499.peg.139 or g.2499.peg.1304

15. CDP-Diacylglycerol pyrophostatase (n-C14:0), EC 3.6.1.26
   CDP-1,2-ditetradecanoylglycerol + Water -> CMP + 2 proton + 1,2-ditetradecanoyl-sn-glycerol 3-phosphate  (cytosol)
   Genes: g.2499.peg.2949

16. Phosphatidylglycerol synthase (n-C14:0)
   CDP-1,2-ditetradecanoylglycerol + Glycerol 3-phosphate -> CMP + proton + Phosphatidylglycerophosphate (ditetradecanoyl, n-C14:0)  (cytosol)
   Genes: g.2499.peg.279 or g.2499.peg.554

17. phosphatidylglycerol phosphate phosphatase (n-C14:0)
   Water + Phosphatidylglycerophosphate (ditetradecanoyl, n-C14:0) -> Phosphatidylglycerol (ditetradecanoyl, n-C14:0) + hydrogenphosphate  (cytosol)
   Genes: g.2499.peg.1769 or g.2499.peg.43

18. myristoyl-cardiolipin synthase
   2 Phosphatidylglycerol (ditetradecanoyl, n-C14:0) <-> cardiolipin (tetratetradecanoyl, n-C14:0) + Glycerol  (cytosol)
   Genes: g.2499.peg.420 or g.2499.peg.1583 or g.2499.peg.547

19. palmitoyl-cardiolipin synthase
   2 Phosphatidylglycerol (dihexadecanoyl, n-C16:0) <-> cardiolipin (tetrahexadecanoyl, n-C16:0) + Glycerol  (cytosol)
   Genes: g.2499.peg.420 or g.2499.peg.547 or g.2499.peg.1583

20. stearoyl-cardiolipin synthase
   2 Phosphatidylglycerol (dioctadecanoyl, n-C18:0) <-> cardiolipin (tetraoctadecanoyl, n-C18:0) + Glycerol  (cytosol)
   Genes: g.2499.peg.1583 or g.2499.peg.547 or g.2499.peg.420

21. anteisopentadecanoyl-cardiolipin synthase
   2 Phosphatidylglycerol (12-methyl-tetradecanoyl, anteiso-C15) <-> cardiolipin (12-methyl-tetradecanoyl, anteiso-C15) + Glycerol  (cytosol)
   Genes: g.2499.peg.420 or g.2499.peg.1583 or g.2499.peg.547

22. anteisoheptadecanoyl-cardiolipin synthase
   2 Phosphatidylglycerol (14-methyl-hexadecanoyl, anteiso-C17) <-> cardiolipin (14-methyl-hexadecanoyl, anteiso-C17) + Glycerol  (cytosol)
   Genes: g.2499.peg.547 or g.2499.peg.1583 or g.2499.peg.420

23. isotetradecanoyl-cardiolipin synthase
   2 Phosphatidylglycerol (12-methyltridecanoyl, iso-C14) <-> cardiolipin (12-methyl-tridecanoyl, iso-C14) + Glycerol  (cytosol)
   Genes: g.2499.peg.547 or g.2499.peg.1583 or g.2499.peg.420

24. isopentadecanoyl-cardiolipin synthase
   2 Phosphatidylglycerol (13-methyltetradecanoyl, iso-C15) <-> cardiolipin (13-methyl-tetradecanoyl, iso-C15) + Glycerol  (cytosol)
   Genes: g.2499.peg.420 or g.2499.peg.547 or g.2499.peg.1583

25. isohexadecanoyl-cardiolipin synthase
   2 Phosphatidylglycerol (14-methylpentadecanoyl, iso-C16) <-> cardiolipin (14-methyl-pentadecanoyl, iso-C16) + Glycerol  (cytosol)
   Genes: g.2499.peg.547 or g.2499.peg.1583 or g.2499.peg.420

26. isoheptadecanoyl-cardiolipin synthase
   2 Phosphatidylglycerol (15-methyl-hexadecanoyl, iso-C17) <-> cardiolipin (15-methyl-hexadecanoyl, iso-C17) + Glycerol  (cytosol)
   Genes: g.2499.peg.420 or g.2499.peg.547 or g.2499.peg.1583

27. Glycerol dehydrogenase, EC 1.1.1.6
   Glycerol + Nicotinamide adenine dinucleotide -> glycerone + proton + Nicotinamide adenine dinucleotide - reduced  (cytosol)
   Genes: (g.2499.peg.2141 or g.2499.peg.1953) or (g.2499.peg.2141 or g.2499.peg.1953)

28. dihydroxyacetone kinase, EC 2.7.1.29
   ATP + glycerone -> ADP + Dihydroxyacetone phosphate + proton  (cytosol)
   Genes: g.2499.peg.3972

29. Alkaline Phosphatase, EC 3.1.3, 3.1.3.1, 3.1.3.2
   Dihydroxyacetone phosphate + Water -> glycerone + hydrogenphosphate  (cytosol)
   Genes: g.2499.peg.1047

30. Glycerol-3-Phosphate Dehydrogenase (NAD), EC 1.1.1.8, 1.1.1.94
   Glycerol 3-phosphate + Nicotinamide adenine dinucleotide <-> Dihydroxyacetone phosphate + proton + Nicotinamide adenine dinucleotide - reduced  (cytosol)
   Genes: g.2499.peg.2437 or g.2499.peg.2437

31. glycerol-3-phosphate dehydrogenase (NADP), EC 1.1.1.94
   Glycerol 3-phosphate + Nicotinamide adenine dinucleotide phosphate <-> Dihydroxyacetone phosphate + proton + Nicotinamide adenine dinucleotide phosphate - reduced  (cytosol)
   Genes: g.2499.peg.2437 or g.2499.peg.2437

32. Glycerol Kinase, EC 2.7.1.30
   ATP + Glycerol -> ADP + Glycerol 3-phosphate + proton  (cytosol)
   Genes: g.2499.peg.2123

33. glycerol-3-phosphate acyltransferase (C12:0), EC 2.3.1.15
   Dodecanoyl-ACP (n-C12:0ACP) + Glycerol 3-phosphate -> 1-acyl-sn-glycerol 3-phosphate(2-) + acyl carrier protein  (cytosol)
   Genes: g.2499.peg.3994 or (g.2499.peg.175 and g.2499.peg.2242)

34. 1-tetradecanoyl-sn-glycerol 3-phosphate O-acyltransferase (n-C12:0), EC 2.3.1.51
   1-acyl-sn-glycerol 3-phosphate(2-) + Dodecanoyl-ACP (n-C12:0ACP) -> acyl carrier protein + 1,2-didodecanoyl-sn-glycerol 3-phosphate  (cytosol)
   Genes: g.2499.peg.2197

35. CDP-diacylglycerol synthetase (n-C12:0), EC 2.7.7.41
   CTP + proton + 1,2-didodecanoyl-sn-glycerol 3-phosphate -> CDP-1,2-didodecanoylglycerol + Diphosphate  (cytosol)
   Genes: g.2499.peg.139 or g.2499.peg.1304

36. CDP-Diacylglycerol pyrophostatase (n-C12:0), EC 3.6.1.26
   CDP-1,2-didodecanoylglycerol + Water -> CMP + 2 proton + 1,2-didodecanoyl-sn-glycerol 3-phosphate  (cytosol)
   Genes: g.2499.peg.2949

37. Phosphatidylglycerol synthase (n-C12:0), EC 2.7.8.5
   CDP-1,2-didodecanoylglycerol + Glycerol 3-phosphate -> CMP + proton + Phosphatidylglycerophosphate (didodecanoyl, n-C12:0)  (cytosol)
   Genes: g.2499.peg.279 or g.2499.peg.554

38. phosphatidylglycerol phosphate phosphatase (n-C14:0), EC 3.1.3.27
   Water + Phosphatidylglycerophosphate (didodecanoyl, n-C12:0) -> Phosphatidylglycerol (didodecanoyl, n-C12:0) + hydrogenphosphate  (cytosol)
   Genes: g.2499.peg.1769 or g.2499.peg.43

39. Phosphatidylserine syntase (n-C12:0), EC 2.7.8.8
   CDP-1,2-didodecanoylglycerol + L-serine -> CMP + proton + phosphatidylserine (didodecanoyl, n-C12:0)  (cytosol)
   Genes: g.2499.peg.3220

40. Phosphatidylserine decarboxylase (n-C12:0), EC 4.1.1.65
   proton + phosphatidylserine (didodecanoyl, n-C12:0) -> carbon dioxide + phosphatidylethanolamine (didodecanoyl, n-C12:0)  (cytosol)
   Genes: g.2499.peg.3701

41. Lysophospholipase L1 (2-acylglycerophosphotidate, n-C12:0)
   1-acyl-sn-glycerol 3-phosphate(2-) + Water -> laurate + Glycerol 3-phosphate + proton  (cytosol)
   Genes: g.2499.peg.2565

42. glycerol-3-phosphate acyltransferase (C14:0), EC 2.3.1.15
   Glycerol 3-phosphate + Myristoyl-ACP (n-C14:0ACP) -> 1-tetradecanoyl-sn-glycerol 3-phosphate + acyl carrier protein  (cytosol)
   Genes: g.2499.peg.3994 or (g.2499.peg.175 and g.2499.peg.2242)

43. 1-tetradecanoyl-sn-glycerol 3-phosphate O-acyltransferase (n-C14:0), EC 2.3.1.51
   1-tetradecanoyl-sn-glycerol 3-phosphate + Myristoyl-ACP (n-C14:0ACP) -> acyl carrier protein + 1,2-ditetradecanoyl-sn-glycerol 3-phosphate  (cytosol)
   Genes: g.2499.peg.2197

44. Lysophospholipase L1 (2-acylglycerophosphotidate, n-C14:0)
   1-tetradecanoyl-sn-glycerol 3-phosphate + Water -> Glycerol 3-phosphate + proton + tetradecanoate (n-C14:0)  (cytosol)
   Genes: g.2499.peg.2565

45. glycerol-3-phosphate acyltransferase (C14:1), EC 2.3.1.15
   Glycerol 3-phosphate + cis-tetradec-7-enoyl-[acyl-carrier protein] (n-C14:1) -> 1-tetradec-7-enoyl-sn-glycerol 3-phosphate + acyl carrier protein  (cytosol)
   Genes: g.2499.peg.3994 or (g.2499.peg.2242 and g.2499.peg.175)

46. 1-tetradec-7-enoyl-sn-glycerol 3-phosphate O-acyltransferase (n-C14:1), EC 2.3.1.51
   1-tetradec-7-enoyl-sn-glycerol 3-phosphate + cis-tetradec-7-enoyl-[acyl-carrier protein] (n-C14:1) -> acyl carrier protein + 1,2-ditetradec-7-enoyl-sn-glycerol 3-phosphate  (cytosol)
   Genes: g.2499.peg.2197

47. CDP-diacylglycerol synthetase (n-C14:1), EC 2.7.7.41
   CTP + proton + 1,2-ditetradec-7-enoyl-sn-glycerol 3-phosphate -> CDP-1,2-ditetradec-7-enoylglycerol + Diphosphate  (cytosol)
   Genes: g.2499.peg.139 or g.2499.peg.1304

48. CDP-Diacylglycerol pyrophostatase (n-C14:1), EC 3.6.1.26
   CDP-1,2-ditetradec-7-enoylglycerol + Water -> CMP + 2 proton + 1,2-ditetradec-7-enoyl-sn-glycerol 3-phosphate  (cytosol)
   Genes: g.2499.peg.2949

49. Phosphatidylglycerol synthase (n-C14:1)
   CDP-1,2-ditetradec-7-enoylglycerol + Glycerol 3-phosphate -> CMP + proton + Phosphatidylglycerophosphate (ditetradec-7-enoyl, n-C14:1)  (cytosol)
   Genes: g.2499.peg.554 or g.2499.peg.279

50. phosphatidylglycerol phosphate phosphatase (n-C14:1)
   Water + Phosphatidylglycerophosphate (ditetradec-7-enoyl, n-C14:1) -> Phosphatidylglycerol (ditetradec-7-enoyl, n-C14:1) + hydrogenphosphate  (cytosol)
   Genes: g.2499.peg.1769 or g.2499.peg.43

51. Phosphatidylserine syntase (n-C14:1)
   CDP-1,2-ditetradec-7-enoylglycerol + L-serine -> CMP + proton + phosphatidylserine (ditetradec-7-enoyl, n-C14:1)  (cytosol)
   Genes: g.2499.peg.3220

52. Phosphatidylserine decarboxylase (n-C14:1)
   proton + phosphatidylserine (ditetradec-7-enoyl, n-C14:1) -> carbon dioxide + phosphatidylethanolamine (ditetradec-7-enoyl, n-C14:1)  (cytosol)
   Genes: g.2499.peg.3701

53. Lysophospholipase L1 (2-acylglycerophosphotidate, n-C14:1)
   1-tetradec-7-enoyl-sn-glycerol 3-phosphate + Water -> Glycerol 3-phosphate + proton + tetradecenoate (n-C14:1)  (cytosol)
   Genes: g.2499.peg.2565

54. glycerol-3-phosphate acyltransferase (C16:0), EC 2.3.1.15
   Glycerol 3-phosphate + Palmitoyl-ACP (n-C16:0ACP) -> 1-hexadecanoyl-sn-glycerol 3-phosphate + acyl carrier protein  (cytosol)
   Genes: g.2499.peg.3994 or (g.2499.peg.2242 and g.2499.peg.175)

55. palmitoyl-1-acylglycerol-3-phosphate O-acyltransferase
   1-hexadecanoyl-sn-glycerol 3-phosphate + Palmitoyl-CoA (n-C16:0CoA) -> Coenzyme A + 1,2-dihexadecanoyl-sn-glycerol 3-phosphate  (cytosol)
   Genes: g.2499.peg.2197

56. CDP-diacylglycerol synthetase (n-C16:0), EC 2.7.7.41
   CTP + proton + 1,2-dihexadecanoyl-sn-glycerol 3-phosphate -> CDP-1,2-dihexadecanoylglycerol + Diphosphate  (cytosol)
   Genes: g.2499.peg.1304 or g.2499.peg.139

57. CDP-Diacylglycerol pyrophostatase (n-C16:0), EC 3.6.1.26
   CDP-1,2-dihexadecanoylglycerol + Water -> CMP + 2 proton + 1,2-dihexadecanoyl-sn-glycerol 3-phosphate  (cytosol)
   Genes: g.2499.peg.2949

58. Phosphatidylglycerol synthase (n-C16:0), EC 2.7.8.5
   CDP-1,2-dihexadecanoylglycerol + Glycerol 3-phosphate -> CMP + proton + Phosphatidylglycerophosphate (dihexadecanoyl, n-C16:0)  (cytosol)
   Genes: g.2499.peg.279 or g.2499.peg.554

59. phosphatidylglycerol phosphate phosphatase (n-C16:0), EC 3.1.3.27
   Water + Phosphatidylglycerophosphate (dihexadecanoyl, n-C16:0) -> Phosphatidylglycerol (dihexadecanoyl, n-C16:0) + hydrogenphosphate  (cytosol)
   Genes: g.2499.peg.1769 or g.2499.peg.43

60. Phosphatidylserine syntase (n-C16:0), EC 2.7.8.8
   CDP-1,2-dihexadecanoylglycerol + L-serine -> CMP + proton + phosphatidylserine (dihexadecanoyl, n-C16:0)  (cytosol)
   Genes: g.2499.peg.3220

61. Phosphatidylserine decarboxylase (n-C16:0), EC 4.1.1.65
   proton + phosphatidylserine (dihexadecanoyl, n-C16:0) -> carbon dioxide + phosphatidylethanolamine (dihexadecanoyl, n-C16:0)  (cytosol)
   Genes: g.2499.peg.3701

62. 1-hexadecanoyl-sn-glycerol 3-phosphate O-acyltransferase (n-C16:0), EC 2.3.1.51
   1-hexadecanoyl-sn-glycerol 3-phosphate + Palmitoyl-ACP (n-C16:0ACP) -> acyl carrier protein + 1,2-dihexadecanoyl-sn-glycerol 3-phosphate  (cytosol)
   Genes: g.2499.peg.2197

63. Lysophospholipase L1 (2-acylglycerophosphotidate, n-C16:0)
   1-hexadecanoyl-sn-glycerol 3-phosphate + Water -> Glycerol 3-phosphate + proton + Hexadecanoate (n-C16:0)  (cytosol)
   Genes: g.2499.peg.2565

64. glycerol-3-phosphate acyltransferase (C16:1), EC 2.3.1.15
   Glycerol 3-phosphate + cis-hexadec-9-enoyl-[acyl-carrier protein] (n-C16:1) -> 1-hexadec-9-enoyl-sn-glycerol 3-phosphate + acyl carrier protein  (cytosol)
   Genes: g.2499.peg.3994 or (g.2499.peg.175 and g.2499.peg.2242)

65. 1-hexadec-7-enoyl-sn-glycerol 3-phosphate O-acyltransferase (n-C16:1), EC 2.3.1.51
   1-hexadec-9-enoyl-sn-glycerol 3-phosphate + cis-hexadec-9-enoyl-[acyl-carrier protein] (n-C16:1) -> acyl carrier protein + 1,2-dihexadec-9-enoyl-sn-glycerol 3-phosphate  (cytosol)
   Genes: g.2499.peg.2197

66. CDP-diacylglycerol synthetase (n-C16:1), EC 2.7.7.41
   CTP + proton + 1,2-dihexadec-9-enoyl-sn-glycerol 3-phosphate -> CDP-1,2-dihexadec-9-enoylglycerol + Diphosphate  (cytosol)
   Genes: g.2499.peg.139 or g.2499.peg.1304

67. CDP-Diacylglycerol pyrophostatase (n-C16:1), EC 3.6.1.26
   CDP-1,2-dihexadec-9-enoylglycerol + Water -> CMP + 2 proton + 1,2-dihexadec-9-enoyl-sn-glycerol 3-phosphate  (cytosol)
   Genes: g.2499.peg.2949

68. Phosphatidylglycerol synthase (n-C16:1), EC 2.7.8.5
   CDP-1,2-dihexadec-9-enoylglycerol + Glycerol 3-phosphate -> CMP + proton + Phosphatidylglycerophosphate (dihexadec-9-enoyl, n-C16:1)  (cytosol)
   Genes: g.2499.peg.554 or g.2499.peg.279

69. phosphatidylglycerol phosphate phosphatase (n-C16:1), EC 3.1.3.27
   Water + Phosphatidylglycerophosphate (dihexadec-9-enoyl, n-C16:1) -> Phosphatidylglycerol (dihexadec-9-enoyl, n-C16:1) + hydrogenphosphate  (cytosol)
   Genes: g.2499.peg.1769 or g.2499.peg.43

70. Phosphatidylserine syntase (n-C16:1), EC 2.7.8.8
   CDP-1,2-dihexadec-9-enoylglycerol + L-serine -> CMP + proton + phosphatidylserine (dihexadec-9-enoyl, n-C16:1)  (cytosol)
   Genes: g.2499.peg.3220

71. Phosphatidylserine decarboxylase (n-C16:1), EC 4.1.1.65
   proton + phosphatidylserine (dihexadec-9-enoyl, n-C16:1) -> carbon dioxide + phosphatidylethanolamine (dihexadec-9enoyl, n-C16:1)  (cytosol)
   Genes: g.2499.peg.3701

72. Lysophospholipase L1 (2-acylglycerophosphotidate, n-C16:1)
   1-hexadec-9-enoyl-sn-glycerol 3-phosphate + Water -> Glycerol 3-phosphate + proton + Hexadecenoate (n-C16:1)  (cytosol)
   Genes: g.2499.peg.2565

73. glycerol-3-phosphate acyltransferase (C18:0), EC 2.3.1.15
   Glycerol 3-phosphate + Octadecanoyl-ACP (n-C18:0ACP) -> 1-octadecanoyl-sn-glycerol 3-phosphate + acyl carrier protein  (cytosol)
   Genes: g.2499.peg.3994 or (g.2499.peg.175 and g.2499.peg.2242)

74. stearoyl-1-acylglycerol-3-phosphate O-acyltransferase
   1-octadecanoyl-sn-glycerol 3-phosphate + Stearoyl-CoA (n-C18:0CoA) -> Coenzyme A + 1,2-dioctadecanoyl-sn-glycerol 3-phosphate  (cytosol)
   Genes: g.2499.peg.2197

75. CDP-diacylglycerol synthetase (n-C18:0), EC 2.7.7.41
   CTP + proton + 1,2-dioctadecanoyl-sn-glycerol 3-phosphate -> CDP-1,2-dioctadecanoylglycerol + Diphosphate  (cytosol)
   Genes: g.2499.peg.139 or g.2499.peg.1304

76. CDP-Diacylglycerol pyrophostatase (n-C18:0), EC 3.6.1.26
   CDP-1,2-dioctadecanoylglycerol + Water -> CMP + 2 proton + 1,2-dioctadecanoyl-sn-glycerol 3-phosphate  (cytosol)
   Genes: g.2499.peg.2949

77. Phosphatidylglycerol synthase (n-C18:0), EC 2.7.8.5
   CDP-1,2-dioctadecanoylglycerol + Glycerol 3-phosphate -> CMP + proton + Phosphatidylglycerophosphate (dioctadecanoyl, n-C18:0)  (cytosol)
   Genes: g.2499.peg.554 or g.2499.peg.279

78. phosphatidylglycerol phosphate phosphatase (n-C18:0), EC 3.1.3.27
   Water + Phosphatidylglycerophosphate (dioctadecanoyl, n-C18:0) -> Phosphatidylglycerol (dioctadecanoyl, n-C18:0) + hydrogenphosphate  (cytosol)
   Genes: g.2499.peg.1769 or g.2499.peg.43

79. Phosphatidylserine syntase (n-C18:0), EC 2.7.8.8
   CDP-1,2-dioctadecanoylglycerol + L-serine -> CMP + proton + phosphatidylserine (dioctadecanoyl, n-C18:0)  (cytosol)
   Genes: g.2499.peg.3220

80. Phosphatidylserine decarboxylase (n-C18:0), EC 4.1.1.65
   proton + phosphatidylserine (dioctadecanoyl, n-C18:0) -> carbon dioxide + phosphatidylethanolamine (dioctadecanoyl, n-C18:0)  (cytosol)
   Genes: g.2499.peg.3701

81. 1-octadecanoyl-sn-glycerol 3-phosphate O-acyltransferase (n-C18:0), EC 2.3.1.51
   1-octadecanoyl-sn-glycerol 3-phosphate + Octadecanoyl-ACP (n-C18:0ACP) -> acyl carrier protein + 1,2-dioctadecanoyl-sn-glycerol 3-phosphate  (cytosol)
   Genes: g.2499.peg.2197

82. Lysophospholipase L1 (2-acylglycerophosphotidate, n-C18:0)
   1-octadecanoyl-sn-glycerol 3-phosphate + Water -> Glycerol 3-phosphate + proton + octadecanoate (n-C18:0)  (cytosol)
   Genes: g.2499.peg.2565

83. glycerol-3-phosphate acyltransferase (C18:1), EC 2.3.1.15
   Glycerol 3-phosphate + cis-octadec-11-enoyl-[acyl-carrier protein] (n-C18:1) -> 1-octadec-11-enoyl-sn-glycerol 3-phosphate + acyl carrier protein  (cytosol)
   Genes: g.2499.peg.3994 or (g.2499.peg.2242 and g.2499.peg.175)

84. 1-octadec-7-enoyl-sn-glycerol 3-phosphate O-acyltransferase (n-C18:1), EC 2.3.1.51
   1-octadec-11-enoyl-sn-glycerol 3-phosphate + cis-octadec-11-enoyl-[acyl-carrier protein] (n-C18:1) -> acyl carrier protein + 1,2-dioctadec-11-enoyl-sn-glycerol 3-phosphate  (cytosol)
   Genes: g.2499.peg.2197

85. CDP-diacylglycerol synthetase (n-C18:1), EC 2.7.7.41
   CTP + proton + 1,2-dioctadec-11-enoyl-sn-glycerol 3-phosphate -> CDP-1,2-dioctadec-11-enoylglycerol + Diphosphate  (cytosol)
   Genes: g.2499.peg.139 or g.2499.peg.1304

86. CDP-Diacylglycerol pyrophostatase (n-C18:1), EC 3.6.1.26
   CDP-1,2-dioctadec-11-enoylglycerol + Water -> CMP + 2 proton + 1,2-dioctadec-11-enoyl-sn-glycerol 3-phosphate  (cytosol)
   Genes: g.2499.peg.2949

87. Phosphatidylglycerol synthase (n-C18:1), EC 2.7.8.5
   CDP-1,2-dioctadec-11-enoylglycerol + Glycerol 3-phosphate -> CMP + proton + Phosphatidylglycerophosphate (dioctadec-11-enoyl, n-C18:1)  (cytosol)
   Genes: g.2499.peg.279 or g.2499.peg.554

88. phosphatidylglycerol phosphate phosphatase (n-C18:1), EC 3.1.3.27
   Water + Phosphatidylglycerophosphate (dioctadec-11-enoyl, n-C18:1) -> Phosphatidylglycerol (dioctadec-11-enoyl, n-C18:1) + hydrogenphosphate  (cytosol)
   Genes: g.2499.peg.1769 or g.2499.peg.43

89. Phosphatidylserine syntase (n-C18:1), EC 2.7.8.8
   CDP-1,2-dioctadec-11-enoylglycerol + L-serine -> CMP + proton + phosphatidylserine (dioctadec-11-enoyl, n-C18:1)  (cytosol)
   Genes: g.2499.peg.3220

90. Phosphatidylserine decarboxylase (n-C18:1), EC 4.1.1.65
   proton + phosphatidylserine (dioctadec-11-enoyl, n-C18:1) -> carbon dioxide + phosphatidylethanolamine (dioctadec-11-enoyl, n-C18:1)  (cytosol)
   Genes: g.2499.peg.3701

91. Lysophospholipase L1 (2-acylglycerophosphotidate, n-C18:1)
   1-octadec-11-enoyl-sn-glycerol 3-phosphate + Water -> Glycerol 3-phosphate + proton + octadecenoate (n-C18:1)  (cytosol)
   Genes: g.2499.peg.2565

92. anteisopentadecanoyl-glycerol-3-phosphate O-acyltransferase
   fa4coa,Anteiso-C15:0 CoA Anteisopentadecanoyl-CoA + Glycerol 3-phosphate + proton -> 1-anteisopentadecanoyl-sn-glycerol 3-phosphate (12-methyl-tetradecanoyl, anteiso-C15) + Coenzyme A  (cytosol)
   Genes: g.2499.peg.3994 or (g.2499.peg.2242 and g.2499.peg.175)

93. anteisopentadecanoyl-1-acylglycerol-3-phosphate O-acyltransferase
   1-anteisopentadecanoyl-sn-glycerol 3-phosphate (12-methyl-tetradecanoyl, anteiso-C15) + fa4coa,Anteiso-C15:0 CoA Anteisopentadecanoyl-CoA -> Coenzyme A + proton + 1,2-dianteisopentadecanoyl-sn-glycerol 3-phosphate (12-methyl-tetradecanoyl, anteiso-C15)  (cytosol)
   Genes: g.2499.peg.2197

94. anteisopentadecanoyl-phosphatidate cytidylyltransferase
   CTP + proton + 1,2-dianteisopentadecanoyl-sn-glycerol 3-phosphate (12-methyl-tetradecanoyl, anteiso-C15) -> CDP-1,2-dianteisopentadecanoylglycerol (12-methyl-tetradecanoyl, anteiso-C15) + Diphosphate  (cytosol)
   Genes: g.2499.peg.1304 or g.2499.peg.139

95. anteisopentadecanoyl-CDPdiacylglycerolsn-glycerol-3-phosphate 3-phosphatidyltransferase
   CDP-1,2-dianteisopentadecanoylglycerol (12-methyl-tetradecanoyl, anteiso-C15) + Glycerol 3-phosphate -> CMP + proton + Phosphatidylglycerophosphate (12-methyl-tetradecanoyl, anteiso-C15)  (cytosol)
   Genes: g.2499.peg.554 or g.2499.peg.279

96. anteisopentadecanoyl-Phosphatidylglycerophosphate phosphohydrolase
   Water + Phosphatidylglycerophosphate (12-methyl-tetradecanoyl, anteiso-C15) -> Phosphatidylglycerol (12-methyl-tetradecanoyl, anteiso-C15) + hydrogenphosphate  (cytosol)
   Genes: g.2499.peg.1769 or g.2499.peg.43

97. anteisopentadecanoyl-CDPdiacylglycerol-serine O-phosphatidyltransferase
   CDP-1,2-dianteisopentadecanoylglycerol (12-methyl-tetradecanoyl, anteiso-C15) + L-serine -> CMP + proton + Phosphatidylserine (12-methyl-tetradecanoyl, anteiso-C15)  (cytosol)
   Genes: g.2499.peg.3220

98. anteisopentadecanoyl-phosphatidylserine decarboxylase
   proton + Phosphatidylserine (12-methyl-tetradecanoyl, anteiso-C15) -> carbon dioxide + Phosphatidylethanolamine (12-methyl-tetradecanoyl, anteiso-C15)  (cytosol)
   Genes: g.2499.peg.3701

99. anteisoheptadecanoyl-glycerol-3-phosphate O-acyltransferase
   fa12coa,Anteiso-C17:0 CoA Anteisoheptadecanoyl-CoA + Glycerol 3-phosphate -> 1-anteisoheptadecanoyl-sn-glycerol 3-phosphate (14-methyl-hexadecanoyl, anteiso-C17) + Coenzyme A  (cytosol)
   Genes: g.2499.peg.3994 or (g.2499.peg.2242 and g.2499.peg.175)